Nucleotides in an organism or community that the file does not name
Subsystem of SRR9205872.asm1 (Gibbons-Lab/2021_microbiome_course_data), a genome-scale metabolic model of an organism or community that the file does not name. It holds 7 reactions and 6 genes.
The model file names no subsystems; reactions are grouped by the subsystem or pathway that their identifiers have in BiGG, VMH, KEGG or MetaCyc, so a group may be only a fragment of its pathway.

1. Adenylate kinase (d form)
   DAMP + DATP <-> 2 DADP  (cytosol)
   Genes: k141_196_32
   MetaNetX MNXR95454

2. 3'-Phospho-5'-adenylyl sulfate 3'-phosphohydrolase, EC 3.1.3.7
   H2O + 3'-Phosphoadenylyl sulfate -> Adenosine 5'-phosphosulfate + Phosphate  (cytosol)
   Genes: k141_1917_22
   KEGG R00508; MetaNetX MNXR96322

3. Adenylate kinase
   CMP + CTP <-> 2 CDP  (cytosol)
   Genes: k141_196_32
   MetaNetX MNXR96876

4. Adenylate kinase
   CTP + DCMP <-> CDP + DCDP  (cytosol)
   Genes: k141_196_32
   MetaNetX MNXR97054

5. Nucleoside-diphosphatase (dUDP), EC 3.6.1.23
   DUDP + H2O -> DUMP + H+ + Phosphate  (cytosol)
   Genes: k141_2009_64
   MetaNetX MNXR101932

6. Nucleoside-diphosphate kinase (ATP dIDP), EC 2.7.4.6
   ATP + DIDP; 2'-deoxyinosine-5'-diphosphate(3-) <-> ADP + DITP(4-)  (cytosol)
   Genes: k141_196_32
   Rhea 30939, 30940; KEGG R03530; MetaNetX MNXR101934

7. Sulfate adenylyltransferase, EC 2.7.7.4
   ATP + H+ + Sulfate -> Adenosine 5'-phosphosulfate + Diphosphate  (cytosol)
   Genes: k141_1917_24 or (k141_1917_25 and k141_1917_26)
   Rhea 18133, 18134; KEGG R00529; MetaNetX MNXR104240